Arnold2014_fum2_Cntl_Loopless_100220 (HAHerrmann/FluxSamplingCol0Fum2): nucleotide metabolism
Organism: Arabidopsis thaliana
20 reactions and 21 genes.

1. adenylate kinase, EC 2.7.4.3
   ATP + Adenosine 5-phosphate → 2 ADP  (cytosol)
   Genes: ADK [AT2G37250] or AT5G50370 or ADK1 [AT5G63400] Closed in the default model.

2. adenylate kinase, EC 2.7.4.3
   ATP + Adenosine 5-phosphate → 2 ADP  (chloroplast)
   Genes: AT5G35170 or ADK [AT2G37250] or AMK2 [AT5G47840] Closed in the default model.

3. Nucleoside-diphosphate kinase, EC 2.7.4.6
   Guanosine diphosphate + ATP → ADP + H+, proton + Guanosine triphosphate  (chloroplast)
   Genes: 6*(NDPK1 [AT4G09320] or NDPK2 [AT5G63310])
   Evidence: PMID 18823588 Closed in the default model.

4. guanylate kinase, EC 2.7.4.8
   ATP + H+, proton + Guanosine 5-phosphate → Guanosine diphosphate + ADP  (cytosol)
   Genes: GK-1 [AT2G41880] or AGK2 [AT3G57550] Closed in the default model.

5. Ribonucleoside-diphosphate reductase, EC 1.17.4.1
   Guanosine diphosphate + Reduced thioredoxin → 2-Deoxyguanosine 5-diphosphate + H2O, water + Oxidized thioredoxin  (cytosol)
   Genes: 2*(RNR1 [AT2G21790]) and 2*(RNR2A [AT3G23580] or TSO2 [AT3G27060]) Closed in the default model.

6. Nucleoside-triphosphatase, EC 3.6.1.15
   Cytidine triphosphate + H2O, water → Cytidine diphosphate + Orthophosphate  (cytosol)
   Genes: APY1 [AT3G04080]

7. Ribonucleoside-diphosphate reductase, EC 1.17.4.1
   Cytidine diphosphate + Reduced thioredoxin → Oxidized thioredoxin + H2O, water + 2-Deoxycytidine 5-diphosphate  (cytosol)
   Genes: 2*(RNR1 [AT2G21790]) and 2*(RNR2A [AT3G23580] or TSO2 [AT3G27060])

8. Deoxyuridine-triphosphatase, EC 3.6.1.23
   2-Deoxyuridine 5-triphosphate + H2O, water → 2 H+, proton + 2-Deoxyuridine 5-monophosphate + Diphosphate, Pyrophosphate  (cytosol)
   Genes: 3*(DUT1 [AT3G46940]) Closed in the default model.

9. UMP/CMP kinase, EC 2.7.4.14
   Uridine 5-phosphate + ATP + H+, proton → ADP + Uridine diphosphate  (cytosol)
   Genes: PYR6 [AT5G26667] Closed in the default model.

10. Ribonucleoside-diphosphate reductase, EC 1.17.4.1
   Reduced thioredoxin + Uridine diphosphate → 2-Deoxyuridine 5-diphosphate + H2O, water + Oxidized thioredoxin  (cytosol)
   Genes: 2*(RNR1 [AT2G21790]) and 2*(RNR2A [AT3G23580] or TSO2 [AT3G27060])

11. Nucleoside-diphosphate kinase, EC 2.7.4.6
   ATP + 2-Deoxyuridine 5-diphosphate → 2-Deoxyuridine 5-triphosphate + ADP  (cytosol)
   Genes: 6*(NDPK1 [AT4G09320] or NDPK2 [AT5G63310])
   Evidence: PMID 18823588

12. Nucleoside-diphosphate kinase, EC 2.7.4.6
   Uridine diphosphate + ATP → ADP + H+, proton + Uridine triphosphate  (cytosol)
   Genes: 6*(NDPK1 [AT4G09320] or NDPK2 [AT5G63310])
   Evidence: PMID 18823588 Closed in the default model.

13. Ribonucleoside-diphosphate reductase, EC 1.17.4.1
   ADP + H+, proton + Reduced thioredoxin → 2-Deoxyadenosine 5-diphosphate + Oxidized thioredoxin + H2O, water  (cytosol)
   Genes: 2*(RNR1 [AT2G21790]) and 2*(RNR2A [AT3G23580] or TSO2 [AT3G27060]) Closed in the default model.

14. Nucleoside-diphosphate kinase, EC 2.7.4.6
   ATP + 2-Deoxyadenosine 5-diphosphate → ADP + 2-Deoxyadenosine 5-triphosphate  (cytosol)
   Genes: 6*(NDPK1 [AT4G09320] or NDPK2 [AT5G63310])
   Evidence: PMID 18823588 Closed in the default model.

15. Thymidine monophosphate kinase, EC 2.7.4.9
   H+, proton + ATP + 2-Deoxythymidine 5-monophosphate → ADP + 2-Deoxythymidine 5-diphosphate  (cytosol)
   Genes: ZEU1 [AT5G59440] Closed in the default model.

16. Nucleoside-diphosphate kinase, EC 2.7.4.6
   ATP + 2-Deoxythymidine 5-diphosphate → ADP + 2-Deoxythymidine 5-triphosphate  (cytosol)
   Genes: 6*(NDPK1 [AT4G09320] or NDPK2 [AT5G63310])
   Evidence: PMID 18823588 Closed in the default model.

17. Thymidylate synthase, EC 2.1.1.45
   2-Deoxyuridine 5-monophosphate + 5,10-Methylenetetrahydrofolate → Dihydrofolate + 2-Deoxythymidine 5-monophosphate  (cytosol)
   Genes: THY-1 [AT2G16370] or AT2G21550 Closed in the default model.

18. Nucleoside-diphosphate kinase, EC 2.7.4.6
   ATP + 2-Deoxycytidine 5-diphosphate → ADP + 2-Deoxycytidine 5-triphosphate  (cytosol)
   Genes: 6*(NDPK1 [AT4G09320] or NDPK2 [AT5G63310])
   Evidence: PMID 18823588

19. Nucleoside-diphosphate kinase, EC 2.7.4.6
   ATP + 2-Deoxyguanosine 5-diphosphate → ADP + 2-Deoxyguanosine 5-triphosphate  (cytosol)
   Genes: 6*(NDPK1 [AT4G09320] or NDPK2 [AT5G63310])
   Evidence: PMID 18823588 Closed in the default model.

20. Nucleoside-diphosphate kinase, EC 2.7.4.6
   Guanosine diphosphate + ATP → ADP + H+, proton + Guanosine triphosphate  (cytosol)
   Genes: 6*(NDPK1 [AT4G09320] or NDPK2 [AT5G63310])
   Evidence: PMID 18823588 Closed in the default model.